De Novo Triacylglycerol Biosynthesis TG(15:0/15:0/18:1(9Z)) (SMP0064749, PW065759)

Organism: Mus musculus
Category: Metabolic
Propagated by homology from PW017833

Summary:
A triglyceride (TG, triacylglycerol, TAG, or triacylglyceride) is an ester derived from glycerol and three fatty acids. Triglycerides are the main constituents of body fat in humans and other animals, as well as vegetable fat. They are also present in the blood to enable the bidirectional transference of adipose fat and blood glucose from the liver, and are a major component of human skin oils (Wikipedia). De novo biosynthesis of triglycerides is also known as the phosphatidic acid pathway, and it is mainly associated with the liver and adipose tissue. All membrane-localized enzymes are coloured dark green in the image. First, dihydroxyacetone phosphate (or glycerone phosphate) from glycolysis is used by the cytosolic enzyme glycerol-3-phosphate dehydrogenase [NAD(+)] to synthesize sn-glycerol 3-phosphate. Second, the mitochondrial outer membrane enzyme glycerol-3-phosphate acyltransferase esterifies an acyl-group to the sn-1 position of sn-glycerol 3-phosphate to form 1-acyl-sn-glycerol 3-phosphate (lysophosphatidic acid or LPA). The next three steps are localized to the endoplasmic reticulum membrane. The enzyme 1-acyl-sn-glycerol-3-phosphate acyltransferase converts LPA into phosphatidic acid (1,2-diacyl-sn-glycerol 3-phosphate) by esterifying an acyl-group to the sn-2 position of the glycerol backbone. Next, magnesium-dependent phosphatidate phosphatase catalyzes the conversion of phosphatidic acid into diacylglycerol. Last, the enzyme diacylglycerol O-acyltransferase synthesizes triacylglycerol from diacylglycerol and a fatty acyl-CoA.

Reactions and transport:
1. NADH + Dihydroxyacetone phosphate + Hydrogen Ion => NAD + Glycerol 3-phosphate; catalyst: Glycerol-3-phosphate dehydrogenase [NAD(+)], cytoplasmic (Gpd1)
2. Pentadecanoyl-CoA + Glycerol 3-phosphate => Coenzyme A + LPA(15:0/0:0); catalyst: Glycerol-3-phosphate acyltransferase 1, mitochondrial (Gpam)
3. Transport: LPA(15:0/0:0) [Mitochondrial Outer Membrane] => LPA(15:0/0:0) [Endoplasmic Reticulum Membrane]
4. Pentadecanoyl-CoA + LPA(15:0/0:0) => Coenzyme A + PA(15:0/15:0); catalyst: 1-acyl-sn-glycerol-3-phosphate acyltransferase beta (Agpat2)
5. Water + PA(15:0/15:0) => Phosphate + DG(15:0/15:0/0:0); catalyst: Phosphatidate phosphatase LPIN1 (Lpin1)
6. Oleoyl-CoA + DG(15:0/15:0/0:0) => Coenzyme A + TG(15:0/15:0/18:1(9Z)); catalyst: Diacylglycerol O-acyltransferase 1 (Dgat1)

Linked pathways:
Glycolysis via Dihydroxyacetone phosphate

Proteins:
Diacylglycerol O-acyltransferase 1 (Dgat1, Q9Z2A7); Glycerol-3-phosphate acyltransferase 1, mitochondrial (Gpam, Q61586); Phosphatidate phosphatase LPIN1 (Lpin1, Q91ZP3); 1-acyl-sn-glycerol-3-phosphate acyltransferase beta (Agpat2, Q8K3K7); Glycerol-3-phosphate dehydrogenase [NAD(+)], cytoplasmic (Gpd1, P13707)

Metabolites:
Coenzyme A; DG(15:0/15:0/0:0); Dihydroxyacetone phosphate; Glycerol 3-phosphate; Hydrogen Ion; LPA(15:0/0:0); NAD; NADH; Oleoyl-CoA; PA(15:0/15:0); Pentadecanoyl-CoA; Phosphate; TG(15:0/15:0/18:1(9Z)); Water

References:
PMID 8944226